A KEGG organism pathway
Organism: Chlamydia trachomatis L2/434/Bu (Prokaryotes > Bacteria > Chlamydiota > Chlamydia)
Genes are placed on KEGG's reference pathway by orthology. The organism may not use every step.

Reactions
Dephospho-CoA => CoA. ATP + Dephospho-CoA <=> ADP + CoA (R00130, EC 2.7.1.24). Catalysed by dephospho-CoA kinase: CTL0753.
CoA + Apo-[acyl-carrier protein] => Acyl-carrier protein + Adenosine 3',5'-bisphosphate. CoA + Apo-[acyl-carrier protein] <=> Adenosine 3',5'-bisphosphate + Acyl-carrier protein (R01625, EC 2.7.8.7). Catalysed by holo-[acyl-carrier protein] synthase: acpS (CTL0355).

This pathway is Pantothenate and CoA biosynthesis - Chlamydia trachomatis L2/434/Bu.
KEGG pathway ctb00770
Class: Metabolism > Metabolism of cofactors and vitamins
